Staphylococcus aureus subsp. aureus N315 SEED model (ModelSEED/ProjectNotebooks): Common Pathway For Synthesis of Aromatic Compounds (DAHP synthase to chorismate)
Organism: Staphylococcus aureus subsp. aureus N315
7 reactions and 7 genes.

1. Phosphoenolpyruvate:D-erythrose-4-phosphate, EC 2.5.1.54
   H2O + Phosphoenolpyruvate + D-Erythrose4-phosphate => Phosphate + H+ + DAHP  (cytosol)
   Genes: peg.1609

2. 2-Dehydro-3-deoxy-D-arabino-heptonate 7-phosphate phosphate-lyase, EC 4.2.3.4
   DAHP => Phosphate + H+ + 5-Dehydroquinate  (cytosol)
   Genes: peg.1341

3. 3-Dehydroquinate hydro-lyase, EC 4.2.1.10
   5-Dehydroquinate => H2O + 3-Dehydroshikimate  (cytosol)
   Genes: peg.776

4. Shikimate:NADP+ 5-oxidoreductase, EC 1.1.1.25
   NADP + Shikimate <=> NADPH + H+ + 3-Dehydroshikimate  (cytosol)
   Genes: peg.1471

5. ATP:shikimate 3-phosphotransferase, EC 2.7.1.71
   ATP + Shikimate <=> ADP + 3-phosphoshikimate  (cytosol)
   Genes: peg.1413

6. Phosphoenolpyruvate:3-phosphoshikimate, EC 2.5.1.19
   Phosphoenolpyruvate + 3-phosphoshikimate <=> Phosphate + H+ + 5-O--1-Carboxyvinyl-3-phosphoshikimate  (cytosol)
   Genes: peg.1340

7. 5-O-(1-Carboxyvinyl)-3-phosphoshikimate phosphate-lyase, EC 4.2.3.5
   5-O--1-Carboxyvinyl-3-phosphoshikimate => Phosphate + H+ + Chorismate  (cytosol)
   Genes: peg.1342

Genes: peg.1340, peg.1341, peg.1609, peg.1413, peg.1471, peg.776, peg.1342